One subsystem of bin90.mdl (vicru93/Community-scale-metabolic-modelling-in-AD), a genome-scale metabolic model of an organism or community that the file does not name: 7 reactions and 11 genes.
The model file names no subsystems; reactions are grouped by the subsystem or pathway that their identifiers have in BiGG, VMH, KEGG or MetaCyc, so a group may be only a fragment of its pathway.

- L-Malate <-> H2O + Fumarate in the cytosol. (S)-malate hydro-lyase (fumarate-forming) (EC 4.2.1.2), encoded by bin90.fa_assembly.RAST.CDS.37_mRNA and bin90.fa_assembly.RAST.CDS.37. Rhea 12463; KEGG R01082; MetaNetX MNXR99705.
- NADP + Isocitrate <-> NADPH + H+ + Oxalosuccinate in the cytosol. Isocitrate:NADP+ oxidoreductase (decarboxylating) (EC 1.1.1.42), encoded by bin90.fa_assembly.RAST.CDS.2295_mRNA and bin90.fa_assembly.RAST.CDS.653 and bin90.fa_assembly.RAST.CDS.2295 and bin90.fa_assembly.RAST.CDS.653_mRNA. KEGG R01899; MetaNetX MNXR105340.
- H+ + Oxalosuccinate -> CO2 + 2-Oxoglutarate in the cytosol. oxalosuccinate carboxy-lyase (2-oxoglutarate-forming) (EC 1.1.1.42, 4.1.1.-), encoded by bin90.fa_assembly.RAST.CDS.2295_mRNA and bin90.fa_assembly.RAST.CDS.653 and bin90.fa_assembly.RAST.CDS.2295 and bin90.fa_assembly.RAST.CDS.653_mRNA. Rhea 19384; KEGG R00268; MetaNetX MNXR105305.
- CoA + 2-Oxoglutarate + 2 Oxidizedferredoxin -> CO2 + H+ + Succinyl-CoA + 2 Reducedferredoxin in the cytosol. 2-oxoglutarate:ferredoxin oxidoreductase (decarboxylating) (EC 1.2.7.3), encoded by bin90.fa_assembly.RAST.CDS.2105 and bin90.fa_assembly.RAST.CDS.2106 and bin90.fa_assembly.RAST.CDS.2107. KEGG R01197; MetaNetX MNXR106859.
- Isocitrate <-> H2O + cis-Aconitate in the cytosol. isocitrate hydro-lyase (cis-aconitate-forming) (EC 4.2.1.3), encoded by bin90.fa_assembly.RAST.CDS.1105 and bin90.fa_assembly.RAST.CDS.1105_mRNA. Rhea 22147; KEGG R01900; MetaNetX MNXR95387.
- Citrate <-> H2O + cis-Aconitate in the cytosol. citrate hydro-lyase (cis-aconitate-forming) (EC 4.2.1.3, 4.2.1.4), encoded by bin90.fa_assembly.RAST.CDS.1105 and bin90.fa_assembly.RAST.CDS.1105_mRNA. Rhea 10231; KEGG R01325; MetaNetX MNXR95386.
- ATP + CoA + Succinate -> ADP + Phosphate + Succinyl-CoA in the cytosol. Succinate:CoA ligase (ADP-forming) (EC 6.2.1.5), no gene assigned. Rhea 17664; KEGG R00405; MetaNetX MNXR104635.

Genes: bin90.fa_assembly.RAST.CDS.2295_mRNA, bin90.fa_assembly.RAST.CDS.653, bin90.fa_assembly.RAST.CDS.2295, bin90.fa_assembly.RAST.CDS.653_mRNA, bin90.fa_assembly.RAST.CDS.37_mRNA, bin90.fa_assembly.RAST.CDS.37, bin90.fa_assembly.RAST.CDS.1105, bin90.fa_assembly.RAST.CDS.1105_mRNA, bin90.fa_assembly.RAST.CDS.2105, bin90.fa_assembly.RAST.CDS.2106, bin90.fa_assembly.RAST.CDS.2107

Subsystem: Citrate cycle (TCA cycle)